Naphthalene degradation in Salmonella enterica subsp enterica serovar Hadar str 2012K 0272
Subsystem of AGORA2 Salmonella enterica subsp enterica serovar Hadar str 2012K 0272, a genome-scale metabolic model of Salmonella enterica subsp enterica serovar Hadar str 2012K 0272, version 2.01. It holds 5 reactions and 3 genes.

- 4-Hydroxymethylsalicylate + 2 proton + Nicotinamide adenine dinucleotide - reduced + O2 -> 4-Hydroxymethylcatechol + Carbon dioxide + Water + Nicotinamide adenine dinucleotide in the cytosol. salicylate,NADH:oxygen oxidoreductase (EC 1.14.13.1), encoded by WP_000150113.1.
- 2 proton + m-Cresotic acid + Nicotinamide adenine dinucleotide - reduced + O2 -> 4-Methylcatechol + Carbon dioxide + Water + Nicotinamide adenine dinucleotide in the cytosol. salicylate,NADH:oxygen oxidoreductase (EC 1.14.13.1), encoded by WP_000150113.1.
- 2-Methylnaphthalene + Fumarate -> Naphthyl-2-methyl-succinic acid in the cytosol. Spore photoproduct lyase (EC 4.1.99.-), encoded by WP_001076978.1.
- Naphthyl-2-methyl-succinic acid + Succinyl-CoA <-> Naphthyl-2-methyl-succinyl-CoA + Succinate in the cytosol. Acetyl-CoA:acetoacetyl-CoA transferase, alpha subunit (EC 2.8.3.8) (EC 2.8.3.-), encoded by L092_RS0110430 and L092_RS0110430.
- 3-Methylsalicylate + 2 proton + Nicotinamide adenine dinucleotide - reduced + O2 -> 3-Methylcatechol + Carbon dioxide + Water + Nicotinamide adenine dinucleotide in the cytosol. salicylate,NADH:oxygen oxidoreductase (EC 1.14.13.1), encoded by WP_000150113.1.

Genes: WP_000150113.1, WP_001076978.1, L092_RS0110430